One subsystem of AGORA2 Escherichia coli KTE9, a genome-scale metabolic model of Escherichia coli KTE9, version 2.01: 44 reactions and 64 genes.

1. 1-Pyrroline-4-hydroxy-2-carboxylate aminohydrolase (decyclizing), EC 3.5.4.22
   1-Pyrroline-4-hydroxy-2-carboxylate + H2O + H+ <=> 2,5-Dioxopentanoate + Ammonium  (cytosol)
   Genes: WCK_RS17425

2. 5-deoxyadenosine nuclosidase
   5-Deoxyadenosine + H2O => 5-deoxyribose + Adenine  (cytosol)

3. Trans-aconitate methyltransferase, EC 2.1.1.144
   trans-Aconitate + S-Adenosyl-L-methionine => E-3-carboxy-2-pentenedioate 6-methyl ester + S-Adenosyl-L-homocysteine  (cytosol)
   Genes: WP_001578360.1 or WCK_RS11770

4. S-Adenosyl-L-methionine:[myelin-basic-protein]-arginine N-omega methyltransferase
   S-Adenosyl-L-methionine + [Myeline basic protein] L-arginine <=> S-Adenosyl-L-homocysteine + H+ + [Myeline basic protein] N(omega)-methyl-L-arginine  (cytosol)
   Genes: WP_001577525.1

5. acetylornithine transaminase, EC 2.6.1.11
   N(2)-acetyl-L-ornithine + 2-Oxoglutarate <=> 2-acetamido-5-oxopentanoate + L-glutamate  (cytosol)
   Genes: 1169329.3.202_7.peg

6. glutamate 5-kinase, EC 2.7.2.11
   ATP + L-glutamate => ADP + L-Glutamate 5-phosphate  (cytosol)
   Genes: 1169329.3.907.peg

7. Glutamate-5-semialdehyde dehydrogenase, reversible, EC 1.2.1.41
   L-Glutamate 5-phosphate + H+ + NADPH <=> L-Glutamate 5-semialdehyde + NADP+ + phosphate  (cytosol)
   Genes: 1169329.3.908.peg

8. ornithine transacetylase, EC 2.3.1.35
   N(2)-acetyl-L-ornithine + L-glutamate <=> N-acetyl-L-glutamate(2-) + Ornithine  (cytosol)
   Genes: 1169329.3.201_17.peg

9. acetylglutamate kinase, EC 2.7.2.8
   N-acetyl-L-glutamate(2-) + ATP => N-acetyl-L-gamma-glutamyl phosphate(3-) + ADP  (cytosol)
   Genes: (WCK_RS21555 or WP_024190087.1) or (WCK_RS21555 or WP_024190087.1)

10. L-Arginine:glycine amidinotransferase
   4-Aminobutanoate + L-arginine <=> 4-Guanidinobutanoate + Ornithine  (cytosol)
   Genes: WCK_RS21615 or WCK_RS19395 or WCK_RS07005 or WCK_RS15240

11. 4-Guanidinobutanoate amidinohydrolase
   4-Guanidinobutanoate + H2O <=> 4-Aminobutanoate + Urea  (cytosol)
   Genes: WCK_RS17770 or WP_001314516.1

12. Adenosylmethionine Decarboxylase, EC 4.1.1.50
   S-Adenosyl-L-methionine + H+ => S-Adenosylmethioninamine + CO2  (cytosol)
   Genes: WCK_RS18845

13. allophanate hydrolase, EC 3.5.1.54
   Allophanate + H2O + 3 H+ => 2 CO2 + 2 Ammonium  (cytosol)
   Genes: WCK_RS15865 and WCK_RS15860

14. amidase, EC 3.5.1.4
   4-Guanidinobutanamide + H2O => 4-Guanidinobutanoate + Ammonium  (cytosol)
   Genes: WCK_RS18270

15. amidase, EC 3.5.1.4
   H2O + 2-Phenylacetamide => Ammonium + phenylacetate  (cytosol)
   Genes: WCK_RS18270

16. amidase, EC 3.5.1.4
   Acetamide + H2O => Acetate + Ammonium  (cytosol)
   Genes: WCK_RS18270

17. amidase, EC 3.5.1.4
   Acrylamide + H2O => acrylate + Ammonium  (cytosol)
   Genes: WCK_RS18270

18. arginine decarboxylase, EC 4.1.1.19
   L-arginine + H+ => agmatinium(2+) + CO2  (cytosol)
   Genes: WCK_RS20740 or WCK_RS04510 or (WP_001295380.1 or WP_000978649.1)

19. agmatinase, EC 3.5.3.11
   agmatinium(2+) + H2O => Putrescine + Urea  (cytosol)
   Genes: WP_000105566.1 or WCK_RS04520

20. Spermidine:putrescine 4-aminobutyltransferase
   Putrescine + Spermidine <=> trimethylenediaminium + Homospermidine  (cytosol)
   Genes: WP_001295694.1 or WCK_RS21650

21. Putrescine:putrescine 4-aminobutyltransferase (ammonia-forming)
   2 Putrescine <=> Homospermidine + Ammonium  (cytosol)
   Genes: WP_001295694.1 or WCK_RS21650

22. Putrescine Transaminase, EC 2.6.1.29
   2-Oxoglutarate + Putrescine => 4-Aminobutanal + L-glutamate  (cytosol)
   Genes: WCK_RS03695 or WP_001309772.1

23. Arginine racemase
   L-arginine <=> D-arginine  (cytosol)
   Genes: WCK_RS07500 or WCK_RS22150

24. Arginine succinyltransferase, EC 2.3.1.109
   L-arginine + Succinyl-CoA => CoA + H+ + N2-Succinyl-L-arginine  (cytosol)
   Genes: WCK_RS10470 or WP_001551209.1

25. Succinylarginine dihydrolase, EC 2.6.1.69
   2 H2O + 2 H+ + N2-Succinyl-L-arginine => CO2 + 2 Ammonium + N2-Succinyl-L-ornithine  (cytosol)
   Genes: WCK_RS10480 or WP_000994992.1

26. Succinylornithine transaminase, EC 2.6.1.81
   2-Oxoglutarate + N2-Succinyl-L-ornithine => L-glutamate + N2-Succinyl-L-glutamate 5-semialdehyde  (cytosol)
   Genes: WCK_RS10465

27. Succinylglutamic semialdehyde dehydrogenase, EC 1.2.1.71
   H2O + NAD+ + N2-Succinyl-L-glutamate 5-semialdehyde => 2 H+ + NADH + N2-Succinyl-L-glutamate  (cytosol)
   Genes: WCK_RS10475

28. Succinylglutamate desuccinylase, EC 3.5.1.96
   H2O + N2-Succinyl-L-glutamate => L-glutamate + Succinate  (cytosol)
   Genes: (WCK_RS10485 or WP_001578452.1) or (WCK_RS10485 or WP_001578452.1)

29. Carbamate kinase
   ATP + CO2 + Ammonium => ADP + Carbamoyl phosphate + 2 H+  (cytosol)
   Genes: WCK_RS16875 or WP_000855378.1 or WCK_RS17855 or WP_001577806.1

30. N-acetylornithine carbamoyltransferase, EC 2.1.3.9
   N(2)-acetyl-L-ornithine + Carbamoyl phosphate => N-Acetyl-L-citrulline + phosphate  (cytosol)
   Genes: WP_000098632.1 or WCK_RS07000 or WCK_RS04530 or WP_000087280.1

31. Creatinine iminohydrolase
   creatinine + H2O + H+ <=> N-Methylhydantoin + Ammonium  (cytosol)
   Genes: WP_001176295.1 or WCK_RS13190

32. L-Erythro-4-Hydroxyglutamate:2-Oxoglutarate Aminotransferase, EC 2.6.1.1
   2-Oxoglutarate + erythro-4-hydroxy-L-glutamate(1-) => 4-hydroxy-2-oxoglutarate(2-) + L-glutamate  (cytosol)
   Genes: WCK_RS14725 or WP_000462687.1

33. 2-dehydro-3-deoxy-phosphogluconate aldolase, EC 4.1.2.14
   4-hydroxy-2-oxoglutarate(2-) <=> glyoxylate + Pyruvate  (cytosol)
   Genes: (WCK_RS09950 and WCK_RS09950) or WCK_RS09950

34. gamma-glutamyl-gamma aminobutyric acid dehydrogenase, EC 1.2.1.-
   gamma-glutamyl-gamma-butyraldehyde + H2O + NADP+ <=> gamma-glutamyl-gamma aminobutyric acid + 2 H+ + NADPH  (cytosol)
   Genes: WCK_RS13050 or (WP_000799956.1 or WP_001289165.1 or WCK_RS02000)

35. Gamma-glutamyl-gamma aminobutyric acid dehydrogenase, NAD, EC 1.2.1.-
   gamma-glutamyl-gamma-butyraldehyde + H2O + NAD+ <=> gamma-glutamyl-gamma aminobutyric acid + 2 H+ + NADH  (cytosol)
   Genes: WCK_RS13050 or (WCK_RS02000 or WP_001289165.1 or WP_000799956.1)

36. methylthioadenosine nucleosidase, EC 3.2.2.16
   5-Methylthioadenosine + H2O => 5-Methylthio-D-ribose + Adenine  (cytosol)
   Genes: WCK_RS18655 and WCK_RS18655

37. L-ProlineNADP+ 5-oxidoreductase, EC 1.5.1.2
   NADP+ + L-proline <=> 1-Pyrroline-5-carboxylate + 2 H+ + NADPH  (cytosol)
   Genes: WP_001328729.1 or WCK_RS17565

38. L-ProlineNAD+ 5-Oxidoreductase, EC 1.5.1.2, 1.5.99.8
   NAD+ + L-proline => 1-Pyrroline-5-carboxylate + 2 H+ + NADH  (cytosol)
   Genes: WCK_RS17565 or WP_001328729.1

39. Proline Dehydrogenase, EC 1.5.-.-, 1.5.99.8
   FAD + L-proline => 1-Pyrroline-5-carboxylate + FADH2 + H+  (cytosol)
   Genes: WCK_RS14370

40. Proline dehydrogenase (trans-4-Hydroxy-L-proline), EC 1.5.99.8
   trans-4-hydroxy-L-proline + FAD <=> L-1-Pyrroline-3-hydroxy-5-carboxylate + FADH2 + H+  (cytosol)
   Genes: WCK_RS14370

41. Glutathionylspermidine amidase, EC 3.5.1.78
   Glutathionylspermidine + H2O => Reduced glutathione + Spermidine  (cytosol)
   Genes: WCK_RS04120

42. Glutathionylspermidine synthetase, EC 6.3.1.8
   ATP + Reduced glutathione + Spermidine => ADP + Glutathionylspermidine + H+ + phosphate  (cytosol)
   Genes: WCK_RS04120

43. Spermidine acetyltransferase, EC 2.3.1.57
   Acetyl-CoA + Spermidine => N(1)-acetylspermidinium(2+) + CoA + H+  (cytosol)
   Genes: WCK_RS11315 or WP_001138584.1

44. Spermidine acetyltransferase (N8), EC 2.3.1.57, 2.6.1.29
   Acetyl-CoA + Spermidine => CoA + H+ + N(8)-acetylspermidinium(2+)  (cytosol)
   Genes: WCK_RS11315 or WP_001138584.1

Genes: WCK_RS17425, WCK_RS17770, WP_001314516.1, WCK_RS21555, WP_024190087.1, WP_000098632.1, WCK_RS07000, WCK_RS04530, WP_000087280.1, WP_001578360.1, WCK_RS11770, 1169329.3.202_7.peg, WCK_RS18845, WP_000105566.1, WCK_RS04520, WCK_RS15865, WCK_RS15860, WCK_RS18270, WCK_RS21615, WCK_RS19395, WCK_RS07005, WCK_RS15240, WCK_RS20740, WCK_RS04510, WP_001295380.1, WP_000978649.1, WCK_RS07500, WCK_RS22150, WCK_RS10470, WP_001551209.1, WCK_RS16875, WP_000855378.1, WCK_RS17855, WP_001577806.1, WP_001176295.1, WCK_RS13190, WCK_RS09950, WCK_RS14725, WP_000462687.1, 1169329.3.908.peg, WCK_RS13050, WP_000799956.1, WP_001289165.1, WCK_RS02000, 1169329.3.907.peg, WCK_RS04120, WP_001577525.1, WCK_RS18655, 1169329.3.201_17.peg, WP_001328729.1, WCK_RS17565, WCK_RS14370, WP_001295694.1, WCK_RS21650, WCK_RS03695, WP_001309772.1, WCK_RS10480, WP_000994992.1, WCK_RS10485, WP_001578452.1, WCK_RS10475, WCK_RS10465, WCK_RS11315, WP_001138584.1

Subsystem: Arginine and proline metabolism